Phenylalanine, tyrosine and tryptophan biosynthesis in Chlamydomonas reinhardtii
Subsystem of Chlamydomonas_reinhardtii_SEED_model (Fxe/biomodels), a genome-scale metabolic model of Chlamydomonas reinhardtii. It holds 18 reactions and 36 genes.
The model file names no subsystems; reactions are grouped by the subsystem or pathway that their identifiers have in BiGG, VMH, KEGG or MetaCyc, so a group may be only a fragment of its pathway.

1. Chorismate pyruvatemutase, EC 5.4.99.5
   Chorismate => Prephenate  (cytosol_0)
   Genes: Cre03.g155200.t1.1 or Cre03.g155200.t1.1_CDS

2. Phosphoenolpyruvate D erythrose 4 phosphate C 1 carboxyvinyltransferase phosphate hydrolysing 2 carboxy 2 oxoethyl forming d0, EC 2.5.1.54, 4.1.2.15
   H2O + Phosphoenolpyruvate + D-Erythrose4-phosphate => Phosphate + DAHP  (stroma_0)
   Genes: Cre17.g726750.t1.2 or Cre17.g726750.t1.2_CDS

3. 2 Dehydro 3 deoxy D arabino heptonate 7 phosphate phosphate lyase cyclyzing d0, EC 4.2.3.4
   DAHP => Phosphate + 5-Dehydroquinate  (stroma_0)
   Genes: Cre08.g368950.t1.2 or Cre08.g368950.t1.2_CDS

4. 3-Dehydroquinate hydro-lyase, EC 4.2.1.10
   5-Dehydroquinate => H2O + 3-Dehydroshikimate  (stroma_0)
   Genes: Cre08.g380201.t1.1 or Cre08.g380201.t1.1_CDS

5. Shikimate NADP plus 3 oxidoreductase d0, EC 1.1.1.25, 1.1.1.282
   NADP + Shikimate <=> NADPH + H+ + 3-Dehydroshikimate  (stroma_0)
   Genes: Cre08.g380201.t1.1 or Cre08.g380201.t1.1_CDS

6. ATP:shikimate 3-phosphotransferase, EC 2.7.1.71
   ATP + Shikimate => ADP + H+ + 3-phosphoshikimate  (stroma_0)
   Genes: unknown gene

7. Phosphoenolpyruvate 3 phosphoshikimate 5 O 1 carboxyvinyl transferase d0, EC 2.5.1.19
   Phosphoenolpyruvate + 3-phosphoshikimate <=> Phosphate + 5-O--1-Carboxyvinyl-3-phosphoshikimate  (stroma_0)
   Genes: Cre03.g181300.t1.2 or Cre03.g181300.t1.2_CDS

8. 5 O 1 Carboxyvinyl 3 phosphoshikimate phosphate lyase chorismate forming d0, EC 4.2.3.5
   5-O--1-Carboxyvinyl-3-phosphoshikimate => Phosphate + Chorismate  (stroma_0)
   Genes: Cre03.g145747.t1.1_CDS or Cre03.g145747.t1.1

9. Chorismate pyruvatemutase, EC 5.4.99.5
   Chorismate => Prephenate  (stroma_0)
   Genes: Cre03.g155200.t1.1_CDS or Cre03.g155200.t1.1

10. glutamate prephenate aminotransferase d0, EC 2.6.1.79
   L-Glutamate + Prephenate <=> 2-Oxoglutarate + Pretyrosine  (stroma_0)
   Genes: Cre02.g147302.t1.1 or Cre02.g147302.t1.1_CDS

11. L-Arogenate hydro-lyase (decarboxylating), EC 4.2.1.51, 4.2.1.91
   H+ + Pretyrosine => H2O + CO2 + L-Phenylalanine  (stroma_0)
   Genes: Cre06.g261800.t1.2 or Cre06.g261800.t1.2_CDS

12. arogenic dehydrogenase ambiguous d0, EC 1.3.1.78, 1.3.1.79
   NADP + Pretyrosine => NADPH + CO2 + L-Tyrosine  (stroma_0)
   Genes: Cre06.g278350.t1.1 or Cre06.g278350.t1.1_CDS

13. anthranilate synthetase d0, EC 4.1.3.27
   L-Glutamine + Chorismate => Pyruvate + L-Glutamate + H+ + Anthranilate  (stroma_0)
   Genes: (Cre14.g620300.t1.2_CDS or Cre14.g620300.t1.2) or (Cre02.g117376.t1.1_CDS or Cre06.g306601.t1.1_CDS or Cre02.g117376.t1.1 or Cre06.g291850.t1.2 or Cre06.g306601.t1.1 or Cre06.g291850.t1.2_CDS)

14. N 5 Phospho D ribosylanthranilate pyrophosphate phosphoribosyl transferase d0, EC 2.4.2.18
   Anthranilate + PRPP => PPi + H+ + N-5-phosphoribosyl-anthranilate  (stroma_0)
   Genes: Cre10.g429150.t1.2_CDS or Cre10.g429150.t1.2

15. PRA isomerase d0, EC 5.3.1.24
   N-5-phosphoribosyl-anthranilate <=> 1-(2-carboxyphenylamino)-1-deoxyribulose 5-phosphate  (stroma_0)
   Genes: Cre12.g519000.t1.1_CDS or Cre12.g519000.t1.1

16. 1 2 Carboxyphenylamino 1 deoxy D ribulose 5 phosphate carboxy lyasecyclizing d0, EC 4.1.1.48
   H+ + 1-(2-carboxyphenylamino)-1-deoxyribulose 5-phosphate => H2O + CO2 + Indoleglycerol phosphate  (stroma_0)
   Genes: Cre13.g602350.t1.2 or Cre13.g602350.t1.2_CDS

17. tryptophan synthase alpha d0, EC 4.1.2.8, 4.2.1.20
   Indoleglycerol phosphate <=> Glyceraldehyde3-phosphate + indol  (stroma_0)
   Genes: Cre12.g528700.t1.2_CDS or Cre12.g528700.t1.2

18. L serine hydro lyase adding indole L tryptophan forming d0, EC 4.2.1.122, 4.2.1.20
   L-Serine + indol <=> H2O + L-Tryptophan  (stroma_0)
   Genes: Cre03.g161400.t1.2 or Cre03.g161400.t1.2_CDS

Genes: Cre10.g429150.t1.2_CDS, Cre10.g429150.t1.2, Cre03.g145747.t1.1_CDS, Cre03.g145747.t1.1, Cre03.g155200.t1.1, Cre03.g155200.t1.1_CDS, Cre17.g726750.t1.2, Cre17.g726750.t1.2_CDS, Cre08.g380201.t1.1, Cre08.g380201.t1.1_CDS, Cre08.g368950.t1.2, Cre08.g368950.t1.2_CDS, Cre03.g181300.t1.2, Cre03.g181300.t1.2_CDS, Cre13.g602350.t1.2, Cre13.g602350.t1.2_CDS, Cre06.g261800.t1.2, Cre06.g261800.t1.2_CDS, Cre06.g278350.t1.1, Cre06.g278350.t1.1_CDS, Cre03.g161400.t1.2, Cre03.g161400.t1.2_CDS, Cre14.g620300.t1.2_CDS, Cre14.g620300.t1.2, Cre02.g117376.t1.1_CDS, Cre06.g306601.t1.1_CDS, Cre02.g117376.t1.1, Cre06.g291850.t1.2, Cre06.g306601.t1.1, Cre06.g291850.t1.2_CDS, Cre12.g519000.t1.1_CDS, Cre12.g519000.t1.1, Cre02.g147302.t1.1, Cre02.g147302.t1.1_CDS, Cre12.g528700.t1.2_CDS, Cre12.g528700.t1.2